MetaCyc:UTP and CTP de novo biosynthesis in an organism or community that the file does not name
Subsystem of Model Exported from COBRA Toolbox (emilpaulitz/PCM), a genome-scale metabolic model of an organism or community that the file does not name. It holds 3 reactions and 2 genes.

1. ATP:UDP phosphotransferase, EC 2.7.4.6
   Adenosine 5-triphosphate + Uridine diphosphate -> Adenosine 5-diphosphate + Uridine triphosphate  (chloroplast)
   Genes: ATZin9_5G61400

2. ATP:UMP phosphotransferase (reversible)
   Adenosine 5-diphosphate + Uridine diphosphate -> Adenosine 5-triphosphate + Uridine 5-phosphate  (chloroplast)
   Genes: ATZin9_3G27950

3. ATP:UMP phosphotransferase
   Adenosine 5-triphosphate + Uridine 5-phosphate -> Adenosine 5-diphosphate + Uridine diphosphate  (chloroplast)
   Genes: ATZin9_3G27950

Genes: ATZin9_5G61400, ATZin9_3G27950